One subsystem of Escherichia_coli_str_K_12_substr_MG1655.mat&Lactobacillus_plantarum_JDM1.mat (Aruldoss-Immanuel/Community_model), a genome-scale metabolic model of Escherichia coli: 35 reactions and 19 genes.

1. oxidoreductase
   2-Octaprenyl-3-methyl-6-methoxy-1,4-benzoquinone + NADPH + O2 -> H2O + NADP+ + 2-Octaprenyl-3-methyl-5-hydroxy-6-methoxy-1,4-benzoquinone  (unknownCompartment1)
   Genes: 511145.12.peg.3001_org1 or 511145.12.peg.696_org1

2. 2-octaprenyl-6-methoxyphenol hydroxylase
   2-Octaprenyl-6-methoxyphenol + O2 -> 2-Octaprenyl-6-methoxy-1,4-benzoquinone + H2O  (unknownCompartment1)
   Genes: 511145.12.peg.3002_org1

3. S-adenosylmethione:2-demthylmenaquinone methyltransferase (menaquinone 8)
   2-Demethylmenaquinone 8 + S-Adenosyl-L-methionine <-> S-Adenosyl-L-homocysteine + H+ + Menaquinone 8  (unknownCompartment1)
   Genes: 511145.12.peg.3949_org1

4. 2-heptaprenyl-1,4-naphthoquinone methyltransferase (EC 2.1.1.163)
   S-Adenosyl-L-methionine + Demethylphylloquinone <-> S-Adenosyl-L-homocysteine + H+ + phylloquinone  (unknownCompartment1)
   Genes: 511145.12.peg.3949_org1 or 511145.12.peg.3949_org1

5. Chorismate pyruvate lyase
   chorismate -> 4-hydroxybenzoate + pyruvate  (unknownCompartment1)
   Genes: 511145.12.peg.4156_org1

6. Hydroxybenzoate octaprenyltransferase
   4-hydroxybenzoate + all-trans-Octaprenyl diphosphate -> 3-Octaprenyl-4-hydroxybenzoate + Diphosphate  (unknownCompartment1)
   Genes: 511145.12.peg.4157_org1

7. Octaprenyl-hydroxybenzoate decarboxylase
   3-Octaprenyl-4-hydroxybenzoate + H+ -> 2-Octaprenylphenol + CO2  (unknownCompartment1)
   Genes: 511145.12.peg.2406_org1 or 511145.12.peg.3957_org1

8. R04987
   2-Octaprenylphenol + H+ + NADPH + O2 -> 2-Octaprenyl-6-hydroxyphenol + H2O + NADP+  (unknownCompartment1)
   Genes: 511145.12.peg.3951_org1

9. isochorismate synthase
   chorismate <-> Isochorismate  (unknownCompartment1)
   Genes: 511145.12.peg.2358_org1

10. 2-succinyl-5-enolpyruvyl-6-hydroxy-3-cyclohexene-1-carboxylic-acid synthase
   2-Oxoglutarate + H+ + Isochorismate -> 2-Succinyl-5-enolpyruvyl-6-hydroxy-3-cyclohexene-1-carboxylate + CO2  (unknownCompartment1)
   Genes: 511145.12.peg.2357_org1

11. O-succinylbenzoate-CoA synthase
   2-Succinyl-6-hydroxy-2,4-cyclohexadiene-1-carboxylate -> H2O + o-Succinylbenzoate  (unknownCompartment1)
   Genes: 511145.12.peg.2354_org1

12. o-succinylbenzoate-CoA ligase
   ATP + CoA + o-Succinylbenzoate -> AMP + Diphosphate + O-Succinylbenzoyl-CoA  (unknownCompartment1)
   Genes: 511145.12.peg.2353_org1

13. naphthoate synthase
   O-Succinylbenzoyl-CoA -> CoA + 1,4-Dihydroxy-2-naphthoate  (unknownCompartment1)
   Genes: 511145.12.peg.2355_org1

14. 1,4-dihydroxy-2-naphthoate octaprenyltransferase (EC 2.5.1.74)
   1,4-Dihydroxy-2-naphthoate + Phytyl diphosphate <-> CO2 + Demethylphylloquinone + H+ + Diphosphate  (unknownCompartment1)
   Genes: 511145.12.peg.4048_org1

15. 1,4-dihydroxy-2-naphthoate octaprenyltransferase
   1,4-Dihydroxy-2-naphthoate + H+ + all-trans-Octaprenyl diphosphate -> 2-Demethylmenaquinol 8 + CO2 + Diphosphate  (unknownCompartment1)
   Genes: 511145.12.peg.4048_org1

16. Chorismate pyruvate lyase
   chorismate -> 4-hydroxybenzoate + pyruvate  (unknownCompartment2)

17. Hydroxybenzoate octaprenyltransferase
   4-hydroxybenzoate + all-trans-Octaprenyl diphosphate -> 3-Octaprenyl-4-hydroxybenzoate + Diphosphate  (unknownCompartment2)

18. Octaprenyl-hydroxybenzoate decarboxylase
   3-Octaprenyl-4-hydroxybenzoate + H+ -> 2-Octaprenylphenol + CO2  (unknownCompartment2)
   Genes: 644042.15.peg.238_org2 or 644042.15.peg.2438_org2

19. 2-Octaprenylphenol hydroxylase (anaerobic)
   2-Octaprenylphenol + 2 ATP + 3 H2O + NAD+ -> 2-Octaprenyl-6-hydroxyphenol + 2 ADP + 3 H+ + NADH + 2 phosphate  (unknownCompartment2)

20. 2-octaprenyl-6-hydroxyphenol methylase
   2-Octaprenyl-6-hydroxyphenol + S-Adenosyl-L-methionine -> 2-Octaprenyl-6-methoxyphenol + S-Adenosyl-L-homocysteine + H+  (unknownCompartment2)

21. 2-octaprenyl-6-methoxyphenol hydroxylase (anaerobic)
   2-Octaprenyl-6-methoxyphenol + 2 ATP + 3 H2O + NAD+ -> 2-Octaprenyl-6-methoxy-1,4-benzoquinol + 2 ADP + 3 H+ + NADH + 2 phosphate  (unknownCompartment2)

22. 2-Octaprenyl-6-methoxy-benzoquinol methylase
   2-Octaprenyl-6-methoxy-1,4-benzoquinol + S-Adenosyl-L-methionine -> 2-Octaprenyl-3-methyl-6-methoxy- 1,4-benzoquinol + S-Adenosyl-L-homocysteine + H+  (unknownCompartment2)

23. 2-Octaprenyl-3-methyl-6-methoxy-1,4-benzoquinol hydroxylase (anaerobic)
   2-Octaprenyl-3-methyl-6-methoxy- 1,4-benzoquinol + 2 ATP + 3 H2O + NAD+ -> 2-Octaprenyl-3-methyl-5-hydroxy-6-methoxy-1,4-benzoquinol + 2 ADP + 3 H+ + NADH + 2 phosphate  (unknownCompartment2)

24. 3-Dimethylubiquinonol 3-methyltransferase
   2-Octaprenyl-3-methyl-5-hydroxy-6-methoxy-1,4-benzoquinol + S-Adenosyl-L-methionine -> S-Adenosyl-L-homocysteine + H+ + Ubiquinol-8  (unknownCompartment2)

25. S-adenosylmethione:2-demthylmenaquinone methyltransferase (menaquinone 7), reversed
   S-Adenosyl-L-homocysteine + H+ + Menaquinone 7 -> 2-Demethylmenaquinone 7 + S-Adenosyl-L-methionine  (unknownCompartment2)

26. 1,4-dihydroxy-2-naphthoate polyprenyltransferase
   2-Demethylmenaquinone 7 + CO2 + NADH + Diphosphate -> 1,4-Dihydroxy-2-naphthoate + all-trans-Heptaprenyl diphosphate + NAD+  (unknownCompartment2)

27. 1,4-dihydroxy-2-naphthoate octaprenyltransferase (EC 2.5.1.74)
   1,4-Dihydroxy-2-naphthoate + Phytyl diphosphate <-> CO2 + Demethylphylloquinone + H+ + Diphosphate  (unknownCompartment2)
   Genes: 644042.15.peg.1479_org2

28. 2-heptaprenyl-1,4-naphthoquinone methyltransferase (EC 2.1.1.163)
   S-Adenosyl-L-methionine + Demethylphylloquinone <-> S-Adenosyl-L-homocysteine + H+ + phylloquinone  (unknownCompartment2)
   Genes: 644042.15.peg.2830_org2 or 644042.15.peg.2830_org2

29. S-adenosylmethione:2-demthylmenaquinone methyltransferase (menaquinone 8)
   2-Demethylmenaquinone 8 + S-Adenosyl-L-methionine <-> S-Adenosyl-L-homocysteine + H+ + Menaquinone 8  (unknownCompartment2)
   Genes: 644042.15.peg.2830_org2

30. 1,4-dihydroxy-2-naphthoate octaprenyltransferase
   1,4-Dihydroxy-2-naphthoate + H+ + all-trans-Octaprenyl diphosphate -> 2-Demethylmenaquinol 8 + CO2 + Diphosphate  (unknownCompartment2)
   Genes: 644042.15.peg.1479_org2

31. 2 succinyl 6 hydroxy 2 4 cyclohexadiene 1 carboxylate synthase
   2-Oxoglutarate + H+ + Isochorismate <-> 2-Succinyl-6-hydroxy-2,4-cyclohexadiene-1-carboxylate + CO2 + pyruvate  (unknownCompartment2)

32. O-succinylbenzoate-CoA synthase
   2-Succinyl-6-hydroxy-2,4-cyclohexadiene-1-carboxylate -> H2O + o-Succinylbenzoate  (unknownCompartment2)

33. o-succinylbenzoate-CoA ligase
   ATP + CoA + o-Succinylbenzoate -> AMP + Diphosphate + O-Succinylbenzoyl-CoA  (unknownCompartment2)

34. naphthoate synthase
   O-Succinylbenzoyl-CoA -> CoA + 1,4-Dihydroxy-2-naphthoate  (unknownCompartment2)

35. isochorismate synthase
   chorismate <-> Isochorismate  (unknownCompartment2)

Genes: 511145.12.peg.3001_org1, 511145.12.peg.696_org1, 511145.12.peg.3002_org1, 511145.12.peg.3949_org1, 511145.12.peg.4156_org1, 511145.12.peg.4048_org1, 511145.12.peg.4157_org1, 511145.12.peg.2358_org1, 511145.12.peg.3951_org1, 511145.12.peg.2355_org1, 511145.12.peg.2406_org1, 511145.12.peg.3957_org1, 511145.12.peg.2357_org1, 511145.12.peg.2353_org1, 511145.12.peg.2354_org1, 644042.15.peg.2830_org2, 644042.15.peg.1479_org2, 644042.15.peg.238_org2, 644042.15.peg.2438_org2

Subsystem: Ubiquinone and other terpenoid-quinone biosynthesis